Tryptophan metabolism in Leptospira biflexa serovar Patoc (strain Patoc 1 / Ames)
Subsystem of Path2Models BMID000000141682, a genome-scale metabolic model of Leptospira biflexa serovar Patoc (strain Patoc 1 / Ames). It holds 11 reactions and 10 genes.
The model assigns no subsystems; reactions are grouped by the KEGG pathway of their KEGG reaction, so a group may be only a fragment of its pathway. Arrows are two-way because the pipeline did not curate directions.

reaction | equation | compartment | EC | gene rule | PMID
(S)-3-Hydroxybutanoyl-CoA hydro-lyase | H2O + crotonoyl-CoA(4-) ⇌ (S)-3-hydroxybutanoyl-CoA(4-) | intracellular | 4.2.1.-, 4.2.1.116, 4.2.1.17, 4.2.1.55 | LBF_1328 or LBF_0894 | -
Acetyl-CoA:acetyl-CoA C-acetyltransferase | CoA + acetoacetyl-CoA(4-) ⇌ 2 acetyl-CoA(4-) | intracellular | 2.3.1.16, 2.3.1.9 | LBF_0344 or LBF_0577 or LBF_1737 or LBF_3287 | -
R02670 | 2 H(+) + 2 hydrogen peroxide + 2 superoxide + Cinnavalininate ⇌ 2 3-hydroxyanthranilate + 4 dioxygen | intracellular | 1.11.1.21, 1.11.1.6 | LBF_2421 | -
5-Hydroxykynurenamine:oxygen oxidoreductase(deaminating)(flavin-containing) | H2O + 5-hydroxykynurenamine + dioxygen ⇌ NH4(+) + H2O + hydrogen peroxide + quinoline-4,6-diol | intracellular | 1.4.3.4 | LBF_1077 | -
3-Hydroxykynurenamine:oxygen oxidoreductase(deaminating)(flavin-containing) | dioxygen + 3-Hydroxykynurenamine ⇌ NH4(+) + hydrogen peroxide + quinoline-4,8-diol | intracellular | 1.4.3.4 | LBF_1077 | -
5-Hydroxytryptamine:oxygen oxidoreductase(deaminating)(flavin-containing) | H(+) + H2O + serotonin + dioxygen ⇌ H(+) + (5-hydroxyindol-3-yl)acetaldehyde + NH4(+) + hydrogen peroxide | intracellular | 1.4.3.21, 1.4.3.22, 1.4.3.4 | LBF_1077 | -
5-Hydroxyindoleacetaldehyde:NAD+ oxidoreductase | 2 H(+) + NADH(2-) + (5-hydroxyindol-3-yl)acetate ⇌ (5-hydroxyindol-3-yl)acetaldehyde + H2O + NAD(+) | intracellular | 1.2.1.3 | LBF_2843 | -
5-hydroxyindoleacetaldehyde:oxygen oxidoreductase | H(+) + (5-hydroxyindol-3-yl)acetate + hydrogen peroxide ⇌ (5-hydroxyindol-3-yl)acetaldehyde + H2O + dioxygen | intracellular | 1.2.3.1 | LBF_2843 | -
Tryptamine:oxygen oxidoreductase(deaminating) | H(+) + H2O + dioxygen + tryptaminium ⇌ H(+) + NH4(+) + hydrogen peroxide + indole-3-acetaldehyde | intracellular | 1.4.3.21, 1.4.3.22, 1.4.3.4 | LBF_1077 | -
Indole-3-acetaldehyde:NAD+ oxidoreductase | H2O + indole-3-acetaldehyde + NAD(+) ⇌ 2 H(+) + NADH(2-) + indole-3-acetate | intracellular | 1.2.1.3 | LBF_2843 | -
2-oxoadipate dehydrogenase complex | CoA + 2-oxoadipate(2-) + NAD(+) ⇌ NADH(2-) + CO(2) + glutaryl-CoA(5-) | intracellular | 1.2.1.52, 1.2.4.2, 1.8.1.4, 2.3.1.61 | LBF_1022 | -

Genes: LBF_1328, LBF_0894, LBF_0344, LBF_0577, LBF_1737, LBF_3287, LBF_1077, LBF_1022, LBF_2843, LBF_2421